AGORA2 Escherichia coli KTE205: Reactions with no subsystem
Organism: Escherichia coli KTE205
39 reactions and 18 genes.

reaction | equation | compartment | EC | gene rule | PMID
ATP synthase (four protons for one ATP), periplasmatic | ADP [cytosol] + 4 H+ [periplasm] + phosphate [cytosol] -> ATP [cytosol] + H2O [cytosol] + 3 H+ [cytosol] | several | - | - | -
cytochrome oxidase bd (ubiquinol-8: 2 protons), periplasmatic | 2 H+ [cytosol] + 0.5 O2 [cytosol] + Ubiquinol-8 [cytosol] -> H2O [cytosol] + 2 H+ [periplasm] + Ubiquinone-8 [cytosol] | several | - | - | -
formate dehydrogenase (quinone-8: 2 protons), periplasmatic | Formate [cytosol] + 3 H+ [cytosol] + Ubiquinone-8 [cytosol] -> CO2 [cytosol] + 2 H+ [periplasm] + Ubiquinol-8 [cytosol] | several | - | - | -
FMNH2-dependent monooxygenase | Reduced FMN + Isethionic acid + O2 -> FMN + glycolaldehyde + H2O + H+ + Sulfite | cytosol | 1.14.14.5 | WP_000055973.1 or A15K_RS20670 | -
FMNH2-dependent monooxygenase (methanesulfonate) | Reduced FMN + methanesulfonate + O2 -> formaldehyde + FMN + H2O + H+ + Sulfite | cytosol | 1.14.14.34, 1.14.14.5, 1.14.14. | A15K_RS20670 or WP_000055973.1 | -
FMNH2-dependent monooxygenase (ethanesulfonate) | ethanesulfonate + Reduced FMN + O2 -> Acetaldehyde + FMN + H2O + H+ + Sulfite | cytosol | - | WP_000055973.1 or A15K_RS20670 | -
FMNH2-dependent monooxygenase (butanesulfonate) | butanesulfonate + Reduced FMN + O2 -> Butanal + FMN + H2O + H+ + Sulfite | cytosol | 1.14.14.5 | WP_000055973.1 or A15K_RS20670 | -
FMN-dependent monooxygenase (hexanesulfonate) | Reduced FMN + hexanesulfonate + O2 -> FMN + H2O + H+ + hexanal + Sulfite | cytosol | - | A15K_RS20670 or WP_000055973.1 | -
FMNH2-dependent monooxygenase (sulfoacetate) | Reduced FMN + O2 + sulfoacetate -> FMN + glyoxylate + H2O + H+ + Sulfite | cytosol | - | WP_000055973.1 or A15K_RS20670 | -
Fe2 NAD oxidoreductase | 2 Fe2+ + H+ + NAD+ <-> 2 Fe3+ + NADH | cytosol | - | A15K_RS21255 | -
bio1 | 0.0030965 10-Formyltetrahydrofolate + 0.0030965 2-Demethylmenaquinone 8 + 0.0030965 5-Methyltetrahydrofolate + 0.0030965 acyl carrier protein + 0.025011 Peptidoglycan polymer (n subunits) + 0.0030965 Adenosylcobalamin + 0.42793 L-alanine + 0.0030965 S-Adenosyl-L-methionine + 0.2467 L-arginine + 0.20083 L-asparagine + 0.20083 L-aspartate + 40.1102 ATP + 0.0030965 calcium(2+) + 0.0030965 Chloride + 0.010648 cardiolipin (tetraoctadecanoyl, n-C18:0) + 0.010648 cardiolipin (14-methyl-hexadecanoyl, anteiso-C17) + 0.010648 cardiolipin (15-methyl-hexadecanoyl, iso-C17) + 0.0030965 CoA + 0.0030965 Co2+ + 0.025011 core oligosaccharide lipid A + 0.084104 CTP + 0.0030965 Cu2+ + 0.076147 L-cysteine + 0.015604 dATP + 0.016437 dCTP + 0.016437 dGTP + DNA replication + 0.02504 dTDP-L-rhamnose + 0.015604 dTTP + 0.0030965 FAD + 0.0030965 Fe2+ + 0.0030965 Fe3+ + 0.21909 L-glutamine + 0.21909 L-glutamate + 0.50987 Glycine + 0.0030965 Reduced glutathione + 0.13541 GTP + 35.5403 H2O + 0.079264 L-histidine + 0.2418 L-isoleucine + 0.0030965 potassium + 0.02504 KDO(2)-lipid IV(A) with laurate + 0.37539 L-leucine + 0.28544 L-lysine + 0.1278 L-methionine + 0.0030965 magnesium + 0.0030965 Mn2+ + 0.0030965 Menaquinone 8 + 0.0030965 NAD+ + 0.0030965 NADP+ + 0.010648 phosphatidylethanolamine (dioctadecanoyl, n-C18:0) + 0.010648 Phosphatidylethanolamine (14-methyl-hexadecanoyl, anteiso-C17) + 0.010648 Phosphatidylethanolamine (15-methyl-hexadecanoyl, iso-C17) + 0.010648 Phosphatidylglycerol (dioctadecanoyl, n-C18:0) + 0.010648 Phosphatidylglycerol (14-methyl-hexadecanoyl, anteiso-C17) + 0.010648 Phosphatidylglycerol (15-methyl-hexadecanoyl, iso-C17) + 0.15452 L-phenylalanine + 0.0030965 Protoheme + 0.18435 L-proline + Protein biosynthesis + 0.0030965 Putrescine + 0.0030965 Pyridoxal 5-phosphate + 0.0030965 Ubiquinone-8 + 0.0030965 Riboflavin + RNA transcription + 0.17946 L-serine + 0.0030965 Siroheme + 0.0030965 sulfate + 0.0030965 Spermidine + 0.0030965 5,6,7,8-Tetrahydrofolate + 0.0030965 Thiamine diphosphate + 0.21107 L-threonine + 0.047202 L-tryptophan + 0.12068 L-tyrosine + 0.025011 Undecaprenyl diphosphate + 0.090832 UTP + 0.35223 L-valine + 0.0030965 Zinc -> 0.025011 Peptidoglycan polymer (n-1 subunits) + 40 ADP + 0.0030965 apoprotein + Produced biomass + 0.0030965 Cobinamide + 0.0030965 5,6-Dimethylbenzimidazole + 40 H+ + 39.9969 phosphate + 0.4846 Diphosphate | cytosol | - | - | -
flavin reductase (NAD) | H+ + NADH + Riboflavin -> NAD+ + Reduced riboflavin | cytosol | 1.5.1.36, 1.5.1.41 | A15K_RS22430 | -
frdo | Reduced ferredoxin + NADP+ -> Oxidized ferredoxin + H+ + NADPH | cytosol | 1.18.1.2 | A15K_RS03945 or WP_000796345.1 | -
hydrogen:ferredoxin oxidoreductase | Reduced ferredoxin -> Oxidized ferredoxin + Hydrogen | cytosol | 1.12.7.2 | - | -
hydrogenase (ubiquinone-8: 2 protons), periplasmatic | Hydrogen [cytosol] + 2 H+ [cytosol] + Ubiquinone-8 [cytosol] -> 2 H+ [periplasm] + Ubiquinol-8 [cytosol] | several | - | - | -
Hydrogenase (menaquinone8: 2 protons), periplasmatic | Hydrogen [cytosol] + 2 H+ [cytosol] + Menaquinone 8 [cytosol] -> 2 H+ [periplasm] + Menaquinol 8 [cytosol] | several | - | - | -
Cytochrome oxidase, proton pump (Menaquinol), periplasmatic | 4 H+ [cytosol] + Menaquinol 8 [cytosol] + 0.5 O2 [cytosol] -> H2O [cytosol] + 4 H+ [periplasm] + Menaquinone 8 [cytosol] | several | - | - | -
NADH dehydrogenase (menaquinone-8 & 0 protons) | H+ + Menaquinone 8 + NADH -> Menaquinol 8 + NAD+ | cytosol | 1.6.5.3 | WP_001295966.1 or A15K_RS19930 | -
cytochrome oxidase bd (menaquinol-8: 2 protons), periplasmatic | 2 H+ [cytosol] + Menaquinol 8 [cytosol] + 0.5 O2 [cytosol] -> H2O [cytosol] + 2 H+ [periplasm] + Menaquinone 8 [cytosol] | several | - | - | -
Dimethyl sulfoxide reductase (Menaquinol 8) | Dimethyl sulfoxide + Menaquinol 8 -> Dimethyl sulfide + H2O + Menaquinone 8 | cytosol | 1.8.5.3 | A15K_RS20850 and A15K_RS20845 and A15K_RS20855 | -
Dimethyl sulfoxide reductase (Menaquinol), periplasmatic | Dimethyl sulfoxide [periplasm] + Menaquinol 8 [cytosol] -> Dimethyl sulfide [periplasm] + H2O [periplasm] + Menaquinone 8 [cytosol] | several | - | - | -
Ammonia-forming cytochrome c nitrite reductase, periplasmic (Menaquinol), periplasmatic | 2 H+ [periplasm] + 3 Menaquinol 8 [cytosol] + Nitrite [periplasm] -> 2 H2O [periplasm] + 3 Menaquinone 8 [cytosol] + Ammonium [periplasm] | several | - | - | -
Nitrate reductase (Menaquinol-8), periplasmatic | 2 H+ [cytosol] + Menaquinol 8 [cytosol] + Nitrate [cytosol] -> H2O [cytosol] + 2 H+ [periplasm] + Menaquinone 8 [cytosol] + Nitrite [cytosol] | several | - | - | -
Cytochrome c nitrite reductase | 6 Ferricytochrome c + 2 H2O + Ammonium <-> 6 Ferrocytochrome C + 8 H+ + Nitrite | cytosol | 1.7.2.2 | A15K_RS28635 or A15K_RS03095 | -
Respiratory nitrate reductase, periplasmic (Menaquinol), periplasmatic | Menaquinol 8 [cytosol] + Nitrate [periplasm] -> H2O [periplasm] + Menaquinone 8 [cytosol] + Nitrite [periplasm] | several | - | - | -
Ammonia-forming cytochrome c nitrite reductase, periplasmic (Ubiquinol), periplasmatic | 2 H+ [periplasm] + Nitrite [periplasm] + 3 Ubiquinol-8 [cytosol] -> 2 H2O [periplasm] + Ammonium [periplasm] + 3 Ubiquinone-8 [cytosol] | several | - | - | -
Trimethylamine N-oxide reductase (menaquinol 8) | H+ + Menaquinol 8 + Trimethylamine N-oxide -> H2O + Menaquinone 8 + trimethylamine | cytosol | 1.6.6.9 | A15K_RS20845 and A15K_RS20850 and A15K_RS20855 | -
Trimethylamine N-oxide reductase menaquinol 8 (extracellular) irreversible, periplasmatic | H+ [periplasm] + Menaquinol 8 [cytosol] + Trimethylamine N-oxide [periplasm] -> H2O [periplasm] + Menaquinone 8 [cytosol] + trimethylamine [periplasm] | several | - | - | -
Trimethylamine N-oxide reductase demethylmenaquinol 8 (extracellular), periplasmatic | 2-Demethylmenaquinol 8 [cytosol] + H+ [periplasm] + Trimethylamine N-oxide [periplasm] <-> 2-Demethylmenaquinone 8 [cytosol] + H2O [periplasm] + trimethylamine [periplasm] | several | - | - | -
Hydrogenase (Demethylmenaquinone-8: 2 protons) | 2-Demethylmenaquinone 8 + Hydrogen -> 2-Demethylmenaquinol 8 | cytosol | 1.12.99.6 | (A15K_RS20520 or A15K_RS09020) and (A15K_RS20525 or A15K_RS09005) | -
Dimethyl sulfoxide reductase (Demethylmenaquinol 8) | 2-Demethylmenaquinol 8 + Dimethyl sulfoxide -> 2-Demethylmenaquinone 8 + Dimethyl sulfide + H2O | cytosol | 1.8.5.3 | A15K_RS20855 and A15K_RS20850 and A15K_RS20845 | -
NADH dehydrogenase (demethylmenaquinone-8 & 0 protons) | 2-Demethylmenaquinone 8 + H+ + NADH -> 2-Demethylmenaquinol 8 + NAD+ | cytosol | 1.6.5.3 | WP_001295966.1 or A15K_RS19930 | -
Dimethyl sulfoxide reductase (2-demethylmenaquinone), periplasmatic | 2-Demethylmenaquinol 8 [cytosol] + Dimethyl sulfoxide [periplasm] -> 2-Demethylmenaquinone 8 [cytosol] + Dimethyl sulfide [periplasm] + H2O [periplasm] | several | - | - | -
Trimethylamine N-oxide reductase (demethylmenaquinol 8) | 2-Demethylmenaquinol 8 + H+ + Trimethylamine N-oxide -> 2-Demethylmenaquinone 8 + H2O + trimethylamine | cytosol | 1.6.6.9 | A15K_RS20850 and A15K_RS20845 and A15K_RS20855 | -
NADH dehydrogenase (ubiquinone-8 ) | H+ + NADH + Ubiquinone-8 -> NAD+ + Ubiquinol-8 | cytosol | 1.6.5.3 | WP_001295966.1 or A15K_RS19930 | -
NADH dehydrogenase (ubiquinone-8 & 3.5 protons), periplasmatic | 4.5 H+ [cytosol] + NADH [cytosol] + Ubiquinone-8 [cytosol] -> 3.5 H+ [periplasm] + NAD+ [cytosol] + Ubiquinol-8 [cytosol] | several | - | - | -
Nitrate reductase (Ubiquinol-8), periplasmatic | 2 H+ [cytosol] + Nitrate [cytosol] + Ubiquinol-8 [cytosol] -> H2O [cytosol] + 2 H+ [periplasm] + Nitrite [cytosol] + Ubiquinone-8 [cytosol] | several | - | - | -
Respiratory nitrate reductase, periplasmic (Ubiquinol), periplasmatic | Nitrate [periplasm] + Ubiquinol-8 [cytosol] -> H2O [periplasm] + Nitrite [periplasm] + Ubiquinone-8 [cytosol] | several | - | - | -
sn-glycerol 3-phosphate:quinone oxidoreductase | Glycerol 3-phosphate + Chinone <-> Dihydroxyacetone phosphate + Hydroquinone | cytosol | - | WP_001539953.1 | -

Genes: A15K_RS20850, A15K_RS20845, A15K_RS20855, WP_000055973.1, A15K_RS20670, A15K_RS21255, A15K_RS22430, A15K_RS03945, WP_000796345.1, A15K_RS20520, A15K_RS09020, A15K_RS20525, A15K_RS09005, WP_001295966.1, A15K_RS19930, A15K_RS28635, A15K_RS03095, WP_001539953.1